Path2Models BMID000000141558: Naphthalene degradation
Organism: Neisseria lactamica (strain 020-06)
2 reactions and 2 genes.
The model assigns no subsystems; reactions are grouped by the KEGG pathway of their KEGG reaction, so a group may be only a fragment of its pathway. Arrows are two-way because the pipeline did not curate directions.

reaction | equation | compartment | EC | gene rule | PMID
MNXR16994_i: 1-hydroxymethylnaphthalene:NAD+ oxidoreductase | H(+) + NADH(2-) + 1-naphthaldehyde ⇌ (1-naphthyl)methanol + NAD(+) | intracellular | 1.1.1.1 | NLA_11390 or NLA_16930 | -
MNXR12173_i: (2-naphthyl)methanol:NAD+ oxidoreductase | H(+) + NADH(2-) + 2-naphthaldehyde ⇌ (2-naphthyl)methanol + NAD(+) | intracellular | 1.1.1.1, 1.1.1.90 | NLA_11390 or NLA_16930 | -

Genes: NLA_11390, NLA_16930